One subsystem of KBase model GCF_000304455.1, a genome-scale metabolic model of Cardinium endosymbiont cEper1 of Encarsia pergandiella: 3 reactions and 2 genes.
The model file names no subsystems; reactions are grouped by the subsystem or pathway that their identifiers have in BiGG, VMH, KEGG or MetaCyc, so a group may be only a fragment of its pathway.

1. UDP-N-acetylmuramate:NADP+ oxidoreductase, EC 1.1.1.158, 1.3.1.98
   NADP + UDP-MurNAc ⇌ NADPH + H+ + UDP-N-acetylglucosamine enolpyruvate  (cytosol)
   Genes: AL022_RS02315

2. Phosphoenolpyruvate:UDP-N-acetyl-D-glucosamine 1-carboxyvinyl-transferase, EC 2.5.1.7
   UDP-N-acetylglucosamine + Phosphoenolpyruvate ⇌ Phosphate + UDP-N-acetylglucosamine enolpyruvate  (cytosol)
   Genes: AL022_RS00105

3. Acetyl-CoA:D-glucosamine-1-phosphate N-acetyltransferase, EC 2.3.1.157
   Acetyl-CoA + D-Glucosamine1-phosphate → CoA + H+ + N-Acetyl-D-glucosamine1-phosphate  (cytosol)

Subsystem: Amino sugar and nucleotide sugar metabolism